SRR9205675.asm1 (Gibbons-Lab/2021_microbiome_course_data): Cofactor and Prosthetic Group Biosynthesis
Organism: an organism or community that the file does not name
128 reactions and 109 genes.
The model file names no subsystems; reactions are grouped by the subsystem or pathway that their identifiers have in BiGG, VMH, KEGG or MetaCyc, so a group may be only a fragment of its pathway.

- Chorismate + L-Glutamine -> 4-amino-4-deoxychorismate + L-Glutamate in the cytosol. 4-amino-4-deoxychorismate synthase (EC 2.6.1.85), encoded by k141_155_90 or k141_8_47 or k141_8_48 or (k141_155_90 and k141_8_47) or (k141_8_47 and k141_8_48).
- 4-amino-4-deoxychorismate -> 4-Aminobenzoate + H+ + Pyruvate in the cytosol. 4-aminobenzoate synthase (EC 4.1.3.38), encoded by k141_155_90 or k141_63_35 or k141_8_47.
- 4-Aminobenzoate + 6-hydroxymethyl-dihydropterin pyrophosphate -> Dihydropteroate + Diphosphate in the cytosol. Dihydropteroate synthase (EC 2.5.1.15), encoded by k141_145_29.
- ATP + Dihydropteroate + L-Glutamate -> ADP + 7,8-Dihydrofolate + H+ + Phosphate in the cytosol. Dihydrofolate synthase (EC 6.3.2.12, 6.3.2.17), encoded by k141_97_37.
- 7,8-Dihydrofolate + H+ + NADPH <-> NADP+ + 5,6,7,8-Tetrahydrofolate in the cytosol. Dihydrofolate reductase (EC 1.5.1.3), encoded by k141_109_16 or k141_109_17 or k141_145_220.
- Glyceraldehyde 3-phosphate + H+ + Pyruvate -> CO2 + 1-deoxy-D-xylulose 5-phosphate in the cytosol. 1-deoxy-D-xylulose 5-phosphate synthase (EC 2.2.1.7), encoded by k141_123_21 or k141_92_15.
- 1-deoxy-D-xylulose 5-phosphate + H+ + NADPH -> 2-C-methyl-D-erythritol 4-phosphate + NADP+ in the cytosol. 1-deoxy-D-xylulose reductoisomerase (EC 1.1.1.267), encoded by k141_144_40.
- 2-C-methyl-D-erythritol 4-phosphate + CTP + H+ -> 4-(cytidine 5'-diphospho)-2-C-methyl-D-erythritol + Diphosphate in the cytosol. 2-C-methyl-D-erythritol 4-phosphate cytidylyltransferase (EC 2.7.7.60), encoded by k141_182_23 or k141_71_17.
- 4-(cytidine 5'-diphospho)-2-C-methyl-D-erythritol + ATP -> 2-phospho-4-(cytidine 5'-diphospho)-2-C-methyl-D-erythritol + ADP + H+ in the cytosol. 4-(cytidine 5'-diphospho)-2-C-methyl-D-erythritol kinase (EC 2.7.1.148), encoded by k141_190_12.
- 2-phospho-4-(cytidine 5'-diphospho)-2-C-methyl-D-erythritol -> 2-C-methyl-D-erythritol 2,4-cyclodiphosphate + CMP in the cytosol. 2-C-methyl-D-erythritol 2,4-cyclodiphosphate synthase (EC 4.6.1.12), encoded by k141_71_17.
- 2-C-methyl-D-erythritol 2,4-cyclodiphosphate + NADH -> 1-hydroxy-2-methyl-2-(E)-butenyl 4-diphosphate + H2O + NAD+ in the cytosol. 2C-methyl-D-erythritol 2,4 cyclodiphosphate dehydratase, encoded by k141_41_34.
- 1-hydroxy-2-methyl-2-(E)-butenyl 4-diphosphate + H+ + NADH -> Dimethylallyl diphosphate + H2O + NAD+ in the cytosol. 1-hydroxy-2-methyl-2-(E)-butenyl 4-diphosphate reductase (dmpp) (EC 1.17.1.2), encoded by k141_109_2 or k141_93_42.
- Dimethylallyl diphosphate + Isopentenyl diphosphate -> Geranyl diphosphate + Diphosphate in the cytosol. Dimethylallyltranstransferase (EC 2.5.1.1), encoded by k141_109_5 or k141_153_49.
- Geranyl diphosphate + Isopentenyl diphosphate -> Farnesyl diphosphate + Diphosphate in the cytosol. Geranyltranstransferase (EC 2.5.1.10), encoded by k141_109_5 or k141_145_165 or k141_153_49.
- Farnesyl diphosphate + 5 Isopentenyl diphosphate -> All-trans-Octaprenyl diphosphate + 5 Diphosphate in the cytosol. Octaprenyl pyrophosphate synthase (EC 2.5.1.90), encoded by k141_153_49.
- 1,4-Dihydroxy-2-naphthoate + H+ + All-trans-Octaprenyl diphosphate -> 2-Demethylmenaquinol 8 + CO2 + Diphosphate in the cytosol. 1,4-dihydroxy-2-naphthoate octaprenyltransferase (EC 2.5.1.74), encoded by k141_144_29.
- 2-Demethylmenaquinol 8 + S-Adenosyl-L-methionine -> S-Adenosyl-L-homocysteine + H+ + Menaquinol 8 in the cytosol. S-adenosylmethione:2-demthylmenaquinole methyltransferase (menaquinone 8) (EC 2.1.1.163), encoded by k141_169_7.
- Farnesyl diphosphate + 8 Isopentenyl diphosphate + H+ -> 8 Diphosphate + Undecaprenyl diphosphate in the cytosol. Undecaprenyl diphosphate synthase (EC 2.5.1.31), encoded by k141_145_165 or (k141_145_165 and k141_153_49).
- 1-hydroxy-2-methyl-2-(E)-butenyl 4-diphosphate + H+ + NADH -> H2O + Isopentenyl diphosphate + NAD+ in the cytosol. 1-hydroxy-2-methyl-2-(E)-butenyl 4-diphosphate reductase (ipdp) (EC 1.17.1.2), encoded by k141_93_42.
- 1-deoxy-D-xylulose 5-phosphate + NAD+ + O-Phospho-4-hydroxy-L-threonine -> CO2 + 2 H2O + H+ + NADH + Pyridoxine 5'-phosphate + Phosphate in the cytosol. Pyridoxine 5'-phosphate synthase, encoded by k141_93_1 or (k141_182_28 and k141_93_1).
- O2 + Pyridoxine 5'-phosphate -> Hydrogen peroxide + Pyridoxal 5'-phosphate in the cytosol. Pyridoxine 5'-phosphate oxidase (EC 1.4.3.5), encoded by k141_119_189.
- D-Alanine + Pyridoxal 5'-phosphate -> Pyridoxamine 5'-phosphate + Pyruvate in the cytosol. D-alanine transaminase, encoded by k141_155_40.
- H2O + O2 + Pyridoxamine 5'-phosphate -> Hydrogen peroxide + Ammonium + Pyridoxal 5'-phosphate in the cytosol. Pyridoxamine 5'-phosphate oxidase (EC 1.4.3.5), encoded by k141_119_189.
- L-Alanine + Pyridoxal 5'-phosphate -> Pyridoxamine 5'-phosphate + Pyruvate in the cytosol. Alanine transaminase, encoded by k141_155_40.
- H2O + Pyridoxal 5'-phosphate -> Phosphate + Pyridoxal in the cytosol. Pyridoxal 5-phosphate phosphatase (EC 3.1.3.74), encoded by k141_122_27.
- H2O + Pyridoxine 5'-phosphate -> Phosphate + Pyridoxine in the cytosol. Pyridoxine 5-phosphate phosphatase (EC 3.1.3.74), encoded by k141_122_27.
- ATP + Pyridoxine -> ADP + H+ + Pyridoxine 5'-phosphate in the cytosol. Pyridoxine kinase (EC 2.7.1.35), encoded by k141_54_73.
- ATP + L-Cysteine + 1-deoxy-D-xylulose 5-phosphate + L-Tyrosine -> 4-Hydroxy-benzyl alcohol + 4-Methyl-5-(2-phosphoethyl)-thiazole + L-Alanine + AMP + CO2 + H2O + H+ + Diphosphate in the cytosol. Thiazole phosphate synthesis, encoded by k141_13_21 or k141_185_30 or k141_70_20 or k141_70_23 or (k141_185_30 and k141_70_20) or (k141_70_20 and k141_70_21 and k141_70_23) or (k141_70_20 and k141_70_21 and k141_70_23 and k141_70_25).
- 2-Methyl-4-amino-5-hydroxymethylpyrimidine diphosphate + 4-Methyl-5-(2-phosphoethyl)-thiazole + H+ -> Diphosphate + Thiamin monophosphate in the cytosol. Thiamine-phosphate diphosphorylase (EC 2.5.1.3), encoded by k141_120_12 or k141_70_24.
- ATP + Thiamin monophosphate -> ADP + Thiamine diphosphate in the cytosol. Thiamine-phosphate kinase (EC 2.7.4.16), encoded by k141_154_16.
- 2-Oxoglutarate + H+ + Thiamine diphosphate -> CO2 + Succinate semialdehyde-thiamin diphosphate anion in the cytosol. 2-oxoglutarate decarboxylase (EC 4.1.1.71), encoded by k141_122_25.
- Isochorismate + Succinate semialdehyde-thiamin diphosphate anion -> 2-Succinyl-6-hydroxy-2,4-cyclohexadiene-1-carboxylate + Pyruvate + Thiamine diphosphate in the cytosol. 2-succinyl-6-hydroxy-2,4-cyclohexadiene 1-carboxylate synthase, encoded by k141_122_25.
- 2-Succinyl-6-hydroxy-2,4-cyclohexadiene-1-carboxylate -> H2O + O-Succinylbenzoate in the cytosol. O-succinylbenzoate-CoA synthase (EC 4.2.1.113), no gene assigned.
- ATP + CoA + O-Succinylbenzoate -> AMP + Diphosphate + O-Succinylbenzoyl-CoA in the cytosol. O-succinylbenzoate-CoA ligase (EC 6.2.1.26), encoded by k141_108_21.
- H+ + O-Succinylbenzoyl-CoA -> 1,4-dihydroxy-2-napthoyl-CoA + H2O in the cytosol. 1,4-dihydroxy-2-napthoyl-CoA synthase, encoded by k141_122_24.
- 1,4-dihydroxy-2-napthoyl-CoA + H2O -> CoA + 1,4-Dihydroxy-2-naphthoate + H+ in the cytosol. 1,4-dihydroxy-2-napthoyl-CoA thioesterase, encoded by k141_122_27.
- O-Succinylbenzoyl-CoA -> CoA + 1,4-Dihydroxy-2-naphthoate in the cytosol. Naphthoate synthase (EC 4.1.3.36), encoded by k141_122_24.
- H2O + Thiamine diphosphate -> H+ + Phosphate + Thiamin monophosphate in the cytosol. Thiamin pyrophosphatase (EC 3.6.1.-, 3.6.1.15), encoded by k141_124_55.
- L-Alanine + H+ + Pimeloyl-CoA <-> 8-Amino-7-oxononanoate + CO2 + CoA in the cytosol. 8-amino-7-oxononanoate synthase (EC 2.3.1.47), encoded by k141_119_21 or k141_121_15 or k141_87_32.
- 8-Amino-7-oxononanoate + S-Adenosyl-L-methionine <-> S-Adenosyl-4-methylthio-2-oxobutanoate + 7,8-Diaminononanoate in the cytosol. Adenosylmethionine-8-amino-7-oxononanoate transaminase (EC 2.6.1.62), encoded by k141_119_20.
- ATP + CO2 + 7,8-Diaminononanoate -> ADP + Dethiobiotin + 3 H+ + Phosphate in the cytosol. Dethiobiotin synthase (EC 6.3.3.3), encoded by k141_119_24.
- L-Cysteine + Dethiobiotin <-> L-Alanine + Biotin + 2 H+ in the cytosol. Biotin synthase (ala-L producing), encoded by k141_119_20.
- Dethiobiotin + 2 Sulfur <-> Biotin + Hydrogen sulfide in the cytosol. Biotin synthase (EC 2.8.1.6), encoded by k141_119_20 or k141_13_22.
- S-Adenosyl-L-methionine + Dethiobiotin + Sulfur -> Biotin + 5'-Deoxyadenosine + H+ + L-Methionine in the cytosol. Biotin synthase (EC 2.8.1.6), encoded by k141_119_20.
- 5'-Deoxyadenosine + H2O -> 5'-deoxyribose + Adenine in the cytosol. 5'-deoxyadenosine nuclosidase, no gene assigned.
- 2 S-Adenosyl-L-methionine + Dethiobiotin + Sulfur -> Biotin + 2 5'-Deoxyadenosine + 2 L-Methionine in the cytosol. DTBTST, encoded by k141_119_20.
- ATP + L-Glutamate + TRNA (Glu) -> AMP + L-Glutamyl-tRNA(Glu) + Diphosphate in the cytosol. Glutamyl-tRNA synthetase (EC 6.1.1.17, 6.1.1.24), encoded by k141_160_72 or k141_97_27.
- L-Glutamyl-tRNA(Glu) + H+ + NADPH -> L-Glutamate 1-semialdehyde + NADP+ + TRNA (Glu) in the cytosol. Glutamyl-tRNA reductase (EC 1.2.1.70), no gene assigned.
- L-Glutamate 1-semialdehyde <-> 5-Amino-4-oxopentanoate in the cytosol. Glutamate-1-semialdehyde aminotransferase (EC 5.4.3.8), no gene assigned.
- 2 5-Amino-4-oxopentanoate -> 2 H2O + H+ + Porphobilinogen in the cytosol. Porphobilinogen synthase (EC 4.2.1.24), no gene assigned.
- L-Glutamate + 2-Oxo-3-hydroxy-4-phosphobutanoate <-> 2-Oxoglutarate + O-Phospho-4-hydroxy-L-threonine in the cytosol. O-Phospho-4-hydroxy-L-threonine:2-oxoglutarate aminotransferase (EC 2.6.1.52), encoded by k141_186_139.
- 2-Oxoglutarate + H+ + Isochorismate -> 2-succinyl-5-enolpyruvyl-6-hydroxy-3-cyclohexene-1-carboxylate + CO2 in the cytosol. 2-succinyl-5-enolpyruvyl-6-hydroxy-3-cyclohexene-1-carboxylate synthase (EC 2.2.1.9), encoded by k141_122_25.
- 2-succinyl-5-enolpyruvyl-6-hydroxy-3-cyclohexene-1-carboxylate -> 2-Succinyl-6-hydroxy-2,4-cyclohexadiene-1-carboxylate + Pyruvate in the cytosol. 2-succinyl-6-hydroxy-2,4-cyclohexadiene 1-carboxylate synthase (EC 4.2.99.20), encoded by k141_122_25.
- H2O + O-Phospho-4-hydroxy-L-threonine -> 4-Hydroxy-L-threonine + Phosphate in the cytosol. 4-Hydroxy-L-threonine synthase (EC 4.2.3.1), encoded by k141_89_24.
- 4-Hydroxy-L-threonine + ATP -> ADP + H+ + O-Phospho-4-hydroxy-L-threonine in the cytosol. 4-Hydroxy-L-threonine kinase (EC 2.7.1), no gene assigned.
- Adenosyl cobinamide + ATP -> Adenosyl cobinamide phosphate + ADP + H+ in the cytosol. Adenosyl cobinamide kinase (EC 2.7.1.156), encoded by k141_177_41.
- 5-amino-1-(5-phospho-D-ribosyl)imidazole + H2O + NAD+ -> 4-Amino-2-methyl-5-phosphomethylpyrimidine + 2 Formate + 3 H+ + NADH in the cytosol. 4-amino-2-methyl-5-phosphomethylpyrimidine synthetase, encoded by k141_70_22.
- 4-Amino-2-methyl-5-phosphomethylpyrimidine + ATP -> 2-Methyl-4-amino-5-hydroxymethylpyrimidine diphosphate + ADP in the cytosol. Phosphomethylpyrimidine kinase (EC 2.7.4.7), encoded by k141_120_12 or k141_54_73.
- L-Aspartate + H+ -> Beta-Alanine + CO2 in the cytosol. Aspartate 1-decarboxylase (EC 4.1.1.11, 4.1.1.15), encoded by k141_169_46 or k141_20_17.
- Beta-Alanine + ATP + (R)-Pantoate -> AMP + H+ + (R)-Pantothenate + Diphosphate in the cytosol. Pantothenate synthase (EC 6.3.2.1), encoded by k141_169_45.
- ATP + (R)-Pantothenate -> D-4'-Phosphopantothenate + ADP + H+ in the cytosol. Pantothenate kinase (EC 2.7.1.33), no gene assigned.
- D-4'-Phosphopantothenate + CTP + L-Cysteine -> N-((R)-4-Phosphopantothenoyl)-L-cysteine + CMP + H+ + Diphosphate in the cytosol. Phosphopantothenate-cysteine ligase (EC 6.3.2.5), encoded by k141_121_6.
- N-((R)-4-Phosphopantothenoyl)-L-cysteine + H+ -> CO2 + Pantetheine 4'-phosphate in the cytosol. Phosphopantothenoylcysteine decarboxylase (EC 4.1.1.36), encoded by k141_121_6.
- ATP + H+ + Pantetheine 4'-phosphate -> Dephospho-CoA + Diphosphate in the cytosol. Pantetheine-phosphate adenylyltransferase (EC 2.7.7.3), encoded by k141_107_115.
- ATP + Dephospho-CoA -> ADP + CoA + H+ in the cytosol. Dephospho-CoA kinase (EC 2.7.1.24), encoded by k141_74_7.
- L-Aspartate + Ubiquinone-8 -> H+ + Iminoaspartate + Ubiquinol-8 in the cytosol. L-aspartate oxidase, encoded by k141_42_29.
- Dihydroxyacetone phosphate + Iminoaspartate -> 2 H2O + Phosphate + Quinolinate in the cytosol. Quinolinate synthase (EC 2.5.1.72), encoded by k141_124_53.
- 2 H+ + 5-Phospho-alpha-D-ribose 1-diphosphate + Quinolinate -> CO2 + Nicotinate D-ribonucleotide + Diphosphate in the cytosol. Nicotinate-nucleotide diphosphorylase (carboxylating) (EC 2.4.2.19), encoded by k141_119_174.
- L-Aspartate + Menaquinone 8 -> H+ + Iminoaspartate + Menaquinol 8 in the cytosol. L-aspartate oxidase, encoded by k141_42_29.
- L-Aspartate + Fumarate -> H+ + Iminoaspartate + Succinate in the cytosol. L-aspartate oxidase (EC 1.5.99), encoded by k141_42_29.
- L-Aspartate + O2 -> Hydrogen peroxide + H+ + Iminoaspartate in the cytosol. L-aspartate oxidase (EC 1.4.3.16), encoded by k141_42_29.
- ATP + CoA + Pimelate -> AMP + Pimeloyl-CoA + Diphosphate in the cytosol. 6-carboxyhexanoate-CoA ligase (EC 6.2.1.14), no gene assigned.
- D-Ribulose 5-phosphate -> 3,4-dihydroxy-2-butanone 4-phosphate + Formate in the cytosol. 3,4-Dihydroxy-2-butanone-4-phosphate synthase (EC 4.1.99.12), encoded by k141_89_10.
- 4-(1-D-Ribitylamino)-5-aminouracil + 3,4-dihydroxy-2-butanone 4-phosphate -> 6,7-Dimethyl-8-(1-D-ribityl)lumazine + 2 H2O + Phosphate in the cytosol. Riboflavin synthase (EC 2.5.1.78, 2.5.1.9), encoded by k141_169_24 or k141_97_21 or (k141_169_24 and k141_97_21).
- 2 6,7-Dimethyl-8-(1-D-ribityl)lumazine -> 4-(1-D-Ribitylamino)-5-aminouracil + Riboflavin C17H20N4O6 in the cytosol. Riboflavin synthase (EC 2.5.1.9), encoded by k141_169_24 or k141_97_21 or (k141_169_24 and k141_97_21).
- ATP + Riboflavin C17H20N4O6 -> ADP + FMN C17H19N4O9P + H+ in the cytosol. Riboflavin kinase (EC 2.7.1.26), encoded by k141_41_50.
- ATP + FMN C17H19N4O9P + H+ -> FAD + Diphosphate in the cytosol. FMN adenylyltransferase (EC 2.7.7.2), encoded by k141_41_50.
- FMN C17H19N4O9P + H+ + NADPH -> Reduced FMN + NADP+ in the cytosol. FMN reductase (EC 1.5.1.-, 1.5.1.38, 1.5.1.39), encoded by k141_123_16 or k141_8_32.
- 2,3-dihydroxybenzoylserine + H2O -> 2,3-Dihydroxybenzoate + L-Serine in the cytosol. 2 3 dihydroxybenzoylserine hydrolase, no gene assigned.
- 2,3-Dihydro-2,3-dihydroxybenzoate + NAD+ <-> 2,3-Dihydroxybenzoate + H+ + NADH in the cytosol. 2,3-dihydro-2,3-dihydroxybenzoate dehydrogenase (EC 1.3.1.28), encoded by k141_145_220.
- ATP + 1-deoxy-D-xylulose -> ADP + 1-deoxy-D-xylulose 5-phosphate + H+ in the cytosol. 1-Deoxy-D-xylulose kinase (EC 2.7.1), encoded by k141_120_10.
- D-Erythrose 4-phosphate + H2O + NAD+ <-> 4-Phospho-D-erythronate + 2 H+ + NADH in the cytosol. Erythrose 4-phosphate dehydrogenase (EC 1.2.1.72), encoded by k141_169_34.
- 4-Phospho-D-erythronate + NAD+ <-> H+ + NADH + 2-Oxo-3-hydroxy-4-phosphobutanoate in the cytosol. Erythronate 4-phosphate (4per) dehydrogenase (EC 1.1.1.290), encoded by k141_119_187 or k141_86_28.
- ATP + GDP -> AMP + H+ + Guanosine 3',5'-bis(diphosphate) in the cytosol. GDP diphosphokinase (EC 2.7.6.5), encoded by k141_50_10 or k141_95_18.
- H2O + Guanosine 3',5'-bis(diphosphate) -> GDP + Diphosphate in the cytosol. Guanosine-3',5'-bis(diphosphate) 3'-diphosphatase (EC 3.1.7.2), encoded by k141_50_10 or k141_93_36.
- Oxidized glutathione + H+ + NADPH <-> 2 Reduced glutathione + NADP+ in the cytosol. Glutathione oxidoreductase (EC 1.8.1.7), encoded by k141_119_156 or k141_160_81 or k141_41_7.
- Formaldehyde + Reduced glutathione <-> Hydroxymethylglutathione in the cytosol. Formaldehyde glutathione ligase (spontaneous) (EC 4.4.1.22), spontaneous (no gene).
- Hydroxymethylglutathione + NAD+ <-> S-Formylglutathione + H+ + NADH in the cytosol. Formaldehyde dehydrogenase (EC 1.1.1.284), encoded by k141_185_179 or k141_54_5.
- S-Formylglutathione + H2O -> Formate + Reduced glutathione + H+ in the cytosol. S-Formylglutathione hydralase (EC 3.1.2.12), encoded by k141_164_50.
- Reduced glutathione + H2O -> Cys Gly + L-Glutamate in the periplasm. Glutathione hydralase (periplasmic) (EC 3.4.19.13), no gene assigned.
- GTP + H2O -> 2-Amino-4-hydroxy-6-(erythro-1,2,3-trihydroxypropyl)dihydropteridine triphosphate + Formate + H+ in the cytosol. GTP cyclohydrolase I (EC 3.5.4.16), encoded by k141_182_15.
- 2-Amino-4-hydroxy-6-(erythro-1,2,3-trihydroxypropyl)dihydropteridine triphosphate + H2O -> Dihydroneopterin monophosphate + H+ + Diphosphate in the cytosol. Dihydroneopterin triphosphate pyrophosphatase (EC 3.6.1.67), encoded by k141_108_78 or k141_13_11 or k141_186_155.
- Dihydroneopterin monophosphate + H2O -> Dihydroneopterin + Phosphate in the cytosol. Dihydroneopterin monophosphate dephosphorylase (EC 3.6.1.-), encoded by k141_124_62 or k141_13_11 or k141_186_155.
- Dihydroneopterin <-> 6-hydroxymethyl dihydropterin + Glycolaldehyde in the cytosol. Dihydroneopterin aldolase reversible (EC 4.1.2.25), encoded by k141_104_52.
- 6-hydroxymethyl dihydropterin + ATP -> 6-hydroxymethyl-dihydropterin pyrophosphate + AMP + H+ in the cytosol. 6-hydroxymethyl-dihydropterin pyrophosphokinase (EC 2.7.6.3), encoded by k141_145_29 or k141_42_4.
- GTP + 3 H2O -> 2,5-Diamino-6-(ribosylamino)-4-(3H)-pyrimidinone 5'-phosphate + Formate + 2 H+ + Diphosphate in the cytosol. GTP cyclohydrolase II (25drapp) (EC 3.5.4.25), encoded by k141_89_10.
- 2,5-Diamino-6-(ribosylamino)-4-(3H)-pyrimidinone 5'-phosphate + H2O + H+ -> 5-Amino-6-(5'-phosphoribosylamino)uracil + Ammonium in the cytosol. Diaminohydroxyphosphoribosylaminopryrimidine deaminase (25drapp) (EC 3.5.4.26), encoded by k141_145_167.
- 5-Amino-6-(5'-phosphoribosylamino)uracil + H+ + NADPH -> 5-Amino-6-(5'-phosphoribitylamino)uracil + NADP+ in the cytosol. 5-amino-6-(5-phosphoribosylamino)uracil reductase (EC 1.1.1.193), encoded by k141_145_167.
- 5-Amino-6-(5'-phosphoribitylamino)uracil + H2O -> 4-(1-D-Ribitylamino)-5-aminouracil + Phosphate in the cytosol. Pyrimidine phosphatase (EC 3.1.3.-, 3.1.3.104), encoded by k141_92_57 or (k141_169_24 and k141_97_21).
- ATP + GTP -> AMP + Guanosine 3'-diphosphate 5'-triphosphate + H+ in the cytosol. GTP diphosphokinase (EC 2.7.6.5), encoded by k141_50_10 or k141_95_18.
- Guanosine 3'-diphosphate 5'-triphosphate + H2O -> GTP + Diphosphate in the cytosol. Guanosine 3'-diphosphate 5'-triphosphate 3'-diphosphatase (EC 3.1.7.2), encoded by k141_50_10 or k141_93_36.
- 4-Methyl-5-(2-hydroxyethyl)-thiazole + ATP -> 4-Methyl-5-(2-phosphoethyl)-thiazole + ADP + H+ in the cytosol. Hydroxyethylthiazole kinase (EC 2.7.1.50), encoded by k141_13_21 or k141_70_24.
- 4-Amino-5-hydroxymethyl-2-methylpyrimidine + ATP -> 4-Amino-2-methyl-5-phosphomethylpyrimidine + ADP + H+ in the cytosol. Hydroxymethylpyrimidine kinase (ATP) (EC 2.7.1.49), encoded by k141_120_12.
- Chorismate <-> Isochorismate in the cytosol. Isochorismate synthase (EC 5.4.4.2), encoded by k141_122_25 or k141_122_26.
- H2O + Isochorismate -> 2,3-Dihydro-2,3-dihydroxybenzoate + Pyruvate in the cytosol. Isochorismatase (EC 3.3.2.1), no gene assigned.
- ATP + Lipoate + H+ -> Lipoyl-AMP + Diphosphate in the cytosol. Lipoate-ATP adenylate transferase (EC 2.7.7.63, 6.3.1.20), encoded by k141_63_143.
- Lipoyl-AMP -> AMP + Lipoate (protein bound) in the cytosol. Lipoyl-adenylate protein ligase, encoded by k141_63_143.
- 3-Methyl-2-oxobutanoate + H2O + 5,10-Methylenetetrahydrofolate -> 2-Dehydropantoate + 5,6,7,8-Tetrahydrofolate in the cytosol. 3-methyl-2-oxobutanoate hydroxymethyltransferase (EC 2.1.2.11), encoded by k141_95_16.
- 2-Dehydropantoate + H+ + NADPH -> NADP+ + (R)-Pantoate in the cytosol. 2-dehydropantoate 2-reductase (EC 1.1.1.169), encoded by k141_177_13.
- H2O + NAD+ -> AMP + 2 H+ + NMN in the cytosol. NAD diphosphatase (EC 3.6.1.22, 3.6.1.9), encoded by k141_0_3 or k141_107_99 or k141_119_158.
- ATP + H+ + NMN -> NAD+ + Diphosphate in the cytosol. Nicotinamide-nucleotide adenylyltransferase (EC 2.7.7.1, 2.7.7.18), encoded by k141_144_32.
- H2O + NMN -> Ammonium + Nicotinate D-ribonucleotide in the cytosol. Nicotinamide-nucleotide amidase (EC 3.5.1.42), encoded by k141_186_341.
- ATP + NAD+ -> ADP + H+ + NADP+ in the cytosol. NAD kinase (EC 2.7.1.23), encoded by k141_182_29.
- H2O + NAD+ -> ADPribose + H+ + Nicotinamide in the cytosol. NAD nucleosidase (EC 3.2.2.5, 3.2.2.6, 3.5.1.-), no gene assigned.
- H2O + Nicotinamide -> Nicotinate + Ammonium in the cytosol. Nicotinamidase (EC 3.5.1.19), encoded by k141_89_56.
- ATP + H2O + Nicotinate + 5-Phospho-alpha-D-ribose 1-diphosphate -> ADP + Nicotinate D-ribonucleotide + Phosphate + Diphosphate in the cytosol. Nicotinic acid mononucleotide pyrophosphorylase (EC 6.3.4.21), encoded by k141_144_11.
- ATP + Deamino-NAD+ + Ammonium -> AMP + H+ + NAD+ + Diphosphate in the cytosol. NAD synthase (nh3) (EC 6.3.1.5, 6.3.5.1), encoded by k141_173_36.
- ATP + Pyridoxamine -> ADP + H+ + Pyridoxamine 5'-phosphate in the cytosol. Pyridoxamine kinase (EC 2.7.1.35), encoded by k141_54_73.
- S-Adenosyl-L-methionine + NADPH + L-Tyrosine -> P-Cresol + 5'-Deoxyadenosine + Dehydroglycine + H+ + L-Methionine + NADP+ in the cytosol. Tyrosine lyase (EC 4.1.99.19), encoded by k141_70_23.
- Hydroxymethylbilane -> H2O + Uroporphyrinogen III in the cytosol. Uroporphyrinogen-III synthase (EC 4.2.1.75), no gene assigned.
- 2 S-Adenosyl-L-methionine + Uroporphyrinogen III -> 2 S-Adenosyl-L-homocysteine + Dihydrosirohydrochlorin + H+ in the cytosol. Uroporphyrinogen methyltransferase (EC 2.1.1.107), encoded by k141_89_91.
- Dihydrosirohydrochlorin + NAD+ -> H+ + NADH + Sirohydrochlorin in the cytosol. Sirohydrochlorin dehydrogenase (NAD) (EC 1.3.1.76), encoded by k141_89_91.
- Fe2+ + Sirohydrochlorin -> 3 H+ + Siroheme in the cytosol. Sirohydrochlorin ferrochelatase (EC 4.99.1.4), encoded by k141_89_91.
- 4 H+ + Uroporphyrinogen III -> 4 CO2 + Coproporphyrinogen III in the cytosol. Uroporphyrinogen decarboxylase (uroporphyrinogen III) (EC 4.1.1.37), no gene assigned.
- Coproporphyrinogen III + 2 H+ + O2 -> 2 CO2 + 2 H2O + Protoporphyrinogen IX in the cytosol. Coproporphyrinogen oxidase (O2 required) (EC 1.3.3.3), encoded by k141_89_178.
- 1.5 O2 + Protoporphyrinogen IX -> 3 H2O + Protoporphyrin in the cytosol. Protoporphyrinogen oxidase (aerobic) (EC 1.3.3.4), encoded by k141_145_168.
- Fe2+ + Protoporphyrin -> 2 H+ + Protoheme in the cytosol. Ferrochelatase (EC 4.99.1.1), encoded by k141_186_77.
- 2 S-Adenosyl-L-methionine + Coproporphyrinogen III -> 2 CO2 + 2 5'-Deoxyadenosine + 2 L-Methionine + Protoporphyrinogen IX in the cytosol. Oxygen Independent coproporphyrinogen-III oxidase (EC 1.3.98.3, 1.3.99.22), encoded by k141_123_35 or k141_89_178.

Genes: k141_89_24, k141_155_90, k141_63_35, k141_8_47, k141_8_48, k141_177_41, k141_155_40, k141_119_20, k141_169_7, k141_70_22, k141_119_21, k141_121_15, k141_87_32, k141_145_167, k141_169_46, k141_20_17, k141_42_29, k141_13_22, k141_190_12, k141_89_178, k141_123_35, k141_89_10, k141_119_24, k141_145_220, k141_109_16, k141_109_17, k141_97_37, k141_144_29, k141_122_24, k141_122_27, k141_104_52, k141_145_29, k141_109_5, k141_153_49, k141_109_2, k141_93_42, k141_124_62, k141_13_11, k141_186_155, k141_108_78, k141_74_7, k141_177_13, k141_144_40, k141_123_21, k141_92_15, k141_120_10, k141_169_34, k141_185_179, k141_54_5, k141_186_77, k141_41_50, k141_123_16, k141_8_32, k141_50_10, k141_95_18, k141_93_36, k141_160_72, k141_97_27, k141_145_165, k141_119_156, k141_160_81, k141_41_7, k141_182_15, k141_13_21, k141_70_24, k141_120_12, k141_42_4, k141_122_25, k141_122_26, k141_63_143, k141_41_34, k141_71_17, k141_182_23, k141_95_16, k141_0_3, k141_107_99, k141_119_158, k141_182_29, k141_173_36, k141_144_11, k141_144_32, k141_186_341, k141_89_56, k141_119_174, k141_186_139, k141_169_45, k141_119_189, k141_93_1, k141_182_28, k141_119_187, k141_86_28, k141_92_57, k141_169_24, k141_97_21, k141_54_73, k141_121_6, k141_145_168, k141_107_115, k141_124_53, k141_164_50, k141_89_91, k141_108_21, k141_124_55, k141_185_30, k141_70_20, k141_70_23, k141_70_21, k141_70_25, k141_154_16